Glycerophospholipid metabolism in an organism or community that the file does not name
Subsystem of model_w_kdg_ex (C-CoMP-STC/GEM-mit1002), a genome-scale metabolic model of an organism or community that the file does not name. It holds 101 reactions and 18 genes.
The model file names no subsystems; reactions are grouped by the subsystem or pathway that their identifiers have in BiGG, VMH, KEGG or MetaCyc, so a group may be only a fragment of its pathway.

1. Lysophospholipase L1 (2-acylglycerophosphoethanolamine, n-C16:1) (periplasm), EC 3.1.1.5
   H2O + 1-Acyl-sn-glycero-3-phosphoethanolamine hexadec-9-enoyl ⇌ H+ + Glycerophosphoethanolamine + (9Z)-Hexadecenoate [c0]  (cytosol)
   Genes: (G_WP_049585859.1 [WP_049585859.1] and G_WP_039227930.1 [WP_039227930.1]) or pldB [WP_039231048.1]
   MetaNetX MNXR142314

2. Lysophospholipase L2 (2-acylglycerophosphoethanolamine, n-C12:0), EC 3.1.1.5
   H2O + 2-Acyl-sn-glycero-3-phosphoethanolamine dodecanoyl ⇌ H+ + Glycerophosphoethanolamine + ddca  (cytosol)
   Genes: (G_WP_049585859.1 [WP_049585859.1] and G_WP_039227930.1 [WP_039227930.1]) or pldB [WP_039231048.1]
   MetaNetX MNXR142324

3. Lysophospholipase L2 (2-acylglycerophosphoethanolamine, n-C16:0), EC 3.1.1.5
   H2O + 2-Acyl-sn-glycero-3-phosphoethanolamine (n-C16:0) ⇌ H+ + Palmitate + Glycerophosphoethanolamine  (cytosol)
   Genes: (G_WP_049585859.1 [WP_049585859.1] and G_WP_039227930.1 [WP_039227930.1]) or pldB [WP_039231048.1]
   MetaNetX MNXR142327

4. Lysophospholipase L1 (2-acylglycerophosphotidate, n-C16:0) (periplasm), EC 3.1.1.5
   H2O + 1-hexadecanoyl-sn-glycerol 3-phosphate ⇌ 2 H+ + Glycerol-3-phosphate + Palmitate  (cytosol)
   Genes: (G_WP_049585859.1 [WP_049585859.1] and G_WP_039227930.1 [WP_039227930.1]) or pldB [WP_039231048.1]
   MetaNetX MNXR101144

5. Lysophospholipase L2 (2-acylglycerophosphotidate, n-C12:0), EC 3.1.1.5
   H2O + 2-dodecanoyl-sn-glycerol 3-phosphate ⇌ 2 H+ + Glycerol-3-phosphate + ddca  (cytosol)
   Genes: (G_WP_049585859.1 [WP_049585859.1] and G_WP_039227930.1 [WP_039227930.1]) or pldB [WP_039231048.1]
   MetaNetX MNXR135861

6. Lysophospholipase L1 (2-acylglycerophosphotidate, n-C12:0) (periplasm), EC 3.1.1.5
   H2O + 1-dodecanoyl-sn-glycerol 3-phosphate ⇌ H+ + Glycerol-3-phosphate + ddca  (cytosol)
   Genes: (G_WP_049585859.1 [WP_049585859.1] and G_WP_039227930.1 [WP_039227930.1]) or pldB [WP_039231048.1]
   MetaNetX MNXR135842

7. Lysophospholipase L2 (2-acylglycerophosphotidate, n-C18:1), EC 3.1.1.5
   H2O + 2-octadec-11-enoyl-sn-glycerol 3-phosphate ⇌ 2 H+ + Glycerol-3-phosphate + (11Z)-Octadecenoate [c0]  (cytosol)
   Genes: (G_WP_049585859.1 [WP_049585859.1] and G_WP_039227930.1 [WP_039227930.1]) or pldB [WP_039231048.1]
   MetaNetX MNXR135865

8. Lysophospholipase L1 (2-acylglycerophosphotidate, n-C18:1) (periplasm), EC 3.1.1.5
   H2O + 1-octadec-11-enoyl-sn-glycerol 3-phosphate ⇌ 2 H+ + Glycerol-3-phosphate + (11Z)-Octadecenoate [c0]  (cytosol)
   Genes: (G_WP_049585859.1 [WP_049585859.1] and G_WP_039227930.1 [WP_039227930.1]) or pldB [WP_039231048.1]
   MetaNetX MNXR135846

9. sn-Glycerol-3-phosphate:NADP+ 2-oxidoreductase, EC 1.1.1.94
   NADP + Glycerol-3-phosphate ⇌ NADPH + H+ + Glycerone-phosphate  (cytosol)
   Genes: gpsA [WP_049588317.1]
   Rhea 11098, 11094; KEGG R00844; MetaNetX MNXR99877

10. sn-Glycerol-3-phosphate:NAD+ 2-oxidoreductase, EC 1.1.1.8, 1.1.1.94
   NAD + Glycerol-3-phosphate ⇌ NADH + H+ + Glycerone-phosphate  (cytosol)
   Genes: gpsA [WP_049588317.1]
   Rhea 11095; KEGG R00842; MetaNetX MNXR99876

11. sn-Glycerol-3-phosphate:(acceptor) 2-oxidoreductase, EC 1.1.5.3, 1.1.99.5
   FAD + H+ + Glycerol-3-phosphate ⇌ Glycerone-phosphate + FADH2  (cytosol)
   Genes: glpA [WP_049588435.1]
   Rhea 28754, 31286; KEGG R00848; MetaNetX MNXR99875

12. glycerol-3-phosphate acyltransferase (C18:0), EC 2.3.1.15
   Glycerol-3-phosphate + Octadecanoyl-ACP → ACP + 1-octadecanoyl-sn-glycerol 3-phosphate  (cytosol)
   Genes: plsB [WP_014951390.1]
   MetaNetX MNXR135829

13. Lysophospholipase L1 (2-acylglycerophosphotidate, n-C18:0) (periplasm), EC 3.1.1.5
   H2O + 1-octadecanoyl-sn-glycerol 3-phosphate ⇌ H+ + Glycerol-3-phosphate + ocdca  (cytosol)
   Genes: (G_WP_049585859.1 [WP_049585859.1] and G_WP_039227930.1 [WP_039227930.1]) or pldB [WP_039231048.1]
   MetaNetX MNXR101146

14. Phosphatidylglycerol synthase (n-C16:0), EC 2.7.8.5
   Glycerol-3-phosphate + CDP-1,2-dihexadecanoylglycerol ⇌ CMP + Phosphatidylglycerophosphate dihexadecanoyl  (cytosol)
   Genes: pgsA [WP_049588224.1]
   MetaNetX MNXR102592

15. phosphatidylglycerol phosphate phosphatase (n-C16:0), EC 3.1.3.27
   H2O + Phosphatidylglycerophosphate dihexadecanoyl → Phosphate + H+ + Phosphatidylglycerol dihexadecanoyl  (cytosol)
   Genes: G_WP_049586604.1 [WP_049586604.1]
   MetaNetX MNXR102563

16. apolipoprotein N-acyltransferase (phosphatidylglycerol, periplasm)
   applipoprotein + Phosphatidylglycerol dihexadecanoyl ⇌ H+ + Lipoprotein + 2-Acyl-sn-glycero-3-phosphoglycerol hexadecanoyl  (cytosol)
   Genes: lnt [WP_049586782.1] or lnt [WP_049586782.1]
   MetaNetX MNXR135731

17. apolipoprotein N-acyltransferase (phosphatidylethanolamine, periplasm)
   applipoprotein + phosphatidylethanolamine dihexadecanoyl ⇌ H+ + Lipoprotein + 2-Acyl-sn-glycero-3-phosphoethanolamine (n-C16:0)  (cytosol)
   Genes: lnt [WP_049586782.1] or lnt [WP_049586782.1]
   MetaNetX MNXR95782

18. Lysophospholipase L2 (2-acylglycerophosphoglycerol, n-C16:0), EC 3.1.1.5
   H2O + 2-Acyl-sn-glycero-3-phosphoglycerol hexadecanoyl ⇌ H+ + Palmitate + Glycerophosphoglycerol  (cytosol)
   Genes: (G_WP_049585859.1 [WP_049585859.1] and G_WP_039227930.1 [WP_039227930.1]) or pldB [WP_039231048.1]
   MetaNetX MNXR135888

19. Lysophospholipase L2 (2-acylglycerophosphotidate, n-C16:0), EC 3.1.1.5
   H2O + 2-hexadecanoyl-sn-glycerol 3-phosphate ⇌ 2 H+ + Glycerol-3-phosphate + Palmitate  (cytosol)
   Genes: (G_WP_049585859.1 [WP_049585859.1] and G_WP_039227930.1 [WP_039227930.1]) or pldB [WP_039231048.1]
   MetaNetX MNXR101165

20. Phosphatidylglycerol synthase (n-C18:1), EC 2.7.8.5
   Glycerol-3-phosphate + CDP-1,2-dioctadec-11-enoylglycerol ⇌ CMP + Phosphatidylglycerophosphate dioctadec-11-enoyl  (cytosol)
   Genes: pgsA [WP_049588224.1]
   MetaNetX MNXR135940

21. phosphatidylglycerol phosphate phosphatase (n-C18:1), EC 3.1.3.27
   H2O + Phosphatidylglycerophosphate dioctadec-11-enoyl → Phosphate + H+ + Phosphatidylglycerol dioctadec-11-enoyl  (cytosol)
   Genes: G_WP_049586604.1 [WP_049586604.1]
   MetaNetX MNXR135936

22. Lysophospholipase L2 (2-acylglycerophosphotidate, n-C18:0), EC 3.1.1.5
   H2O + 2-octadecanoyl-sn-glycerol 3-phosphate ⇌ 2 H+ + Glycerol-3-phosphate + ocdca  (cytosol)
   Genes: (G_WP_049585859.1 [WP_049585859.1] and G_WP_039227930.1 [WP_039227930.1]) or pldB [WP_039231048.1]
   MetaNetX MNXR101167

23. Lysophospholipase L2 (2-acylglycerophosphotidate, n-C16:1), EC 3.1.1.5
   H2O + 2-hexadec-9-enoyl-sn-glycerol 3-phosphate ⇌ 2 H+ + Glycerol-3-phosphate + (9Z)-Hexadecenoate [c0]  (cytosol)
   Genes: (G_WP_049585859.1 [WP_049585859.1] and G_WP_039227930.1 [WP_039227930.1]) or pldB [WP_039231048.1]
   MetaNetX MNXR135864

24. glycerol-3-phosphate acyltransferase (C12:0), EC 2.3.1.15
   Glycerol-3-phosphate + Dodecanoyl-ACP → ACP + 1-dodecanoyl-sn-glycerol 3-phosphate  (cytosol)
   Genes: plsB [WP_014951390.1] and acpP [WP_012518211.1]
   MetaNetX MNXR135825

25. Phosphatidylglycerol synthase (n-C18:0), EC 2.7.8.5
   Glycerol-3-phosphate + CDP-1,2-dioctadecanoylglycerol ⇌ CMP + Phosphatidylglycerophosphate dioctadecanoyl  (cytosol)
   Genes: pgsA [WP_049588224.1]
   MetaNetX MNXR102595

26. phosphatidylglycerol phosphate phosphatase (n-C18:0), EC 3.1.3.27
   H2O + Phosphatidylglycerophosphate dioctadecanoyl → Phosphate + H+ + Phosphatidylglycerol dioctadecanoyl  (cytosol)
   Genes: G_WP_049586604.1 [WP_049586604.1]
   MetaNetX MNXR102566

27. glycerol-3-phosphate acyltransferase (C14:0), EC 2.3.1.15
   Glycerol-3-phosphate + Myristoyl-ACP → ACP + 1-tetradecanoyl-sn-glycerol 3-phosphate  (cytosol)
   Genes: plsB [WP_014951390.1]
   MetaNetX MNXR120583

28. 1-tetradecanoyl-sn-glycerol 3-phosphate O-acyltransferase (n-C14:0), EC 2.3.1.51
   H+ + Myristoyl-ACP + 1-tetradecanoyl-sn-glycerol 3-phosphate → ACP + 1,2-ditetradecanoyl-sn-glycerol 3-phosphate  (cytosol)
   Genes: G_WP_049588248.1 [WP_049588248.1]
   MetaNetX MNXR120588

29. CDP-diacylglycerol synthetase (n-C14:0), EC 2.7.7.41
   CTP + 1,2-ditetradecanoyl-sn-glycerol 3-phosphate → PPi + H+ + CDP-1,2-ditetradecanoylglycerol  (cytosol)
   Genes: G_WP_014948557.1 [WP_014948557.1]
   MetaNetX MNXR97155

30. Phosphatidylserine syntase (n-C14:0), EC 2.7.8.8
   L-Serine + CDP-1,2-ditetradecanoylglycerol → CMP + 2 H+ + phosphatidylserine ditetradecanoyl  (cytosol)
   Genes: pssA [WP_049586630.1]
   MetaNetX MNXR135986

31. Phosphatidylserine decarboxylase (n-C14:0), EC 4.1.1.65
   2 H+ + phosphatidylserine ditetradecanoyl → CO2 + phosphatidylethanolamine ditetradecanoyl  (cytosol)
   Genes: psd [WP_014948076.1]
   MetaNetX MNXR135981

32. Phosphatidylglycerol synthase (n-C14:0), EC 2.7.8.5
   Glycerol-3-phosphate + CDP-1,2-ditetradecanoylglycerol ⇌ CMP + Phosphatidylglycerophosphate ditetradecanoyl  (cytosol)
   Genes: pgsA [WP_049588224.1]
   MetaNetX MNXR135938

33. phosphatidylglycerol phosphate phosphatase (n-C14:0), EC 3.1.3.27
   H2O + Phosphatidylglycerophosphate ditetradecanoyl → Phosphate + H+ + Phosphatidylglycerol ditetradecanoyl  (cytosol)
   Genes: G_WP_049586604.1 [WP_049586604.1]
   MetaNetX MNXR135934

34. Lysophospholipase L1 (2-acylglycerophosphotidate, n-C14:0) (periplasm), EC 3.1.1.5
   H2O + 1-tetradecanoyl-sn-glycerol 3-phosphate ⇌ H+ + Glycerol-3-phosphate + Myristic acid  (cytosol)
   Genes: (G_WP_049585859.1 [WP_049585859.1] and G_WP_039227930.1 [WP_039227930.1]) or pldB [WP_039231048.1]
   MetaNetX MNXR135843

35. glycerol-3-phosphate acyltransferase (C18:1), EC 2.3.1.15
   H+ + Glycerol-3-phosphate + Octadecenoyl-ACP → ACP + 1-octadec-11-enoyl-sn-glycerol 3-phosphate  (cytosol)
   Genes: plsB [WP_014951390.1]
   MetaNetX MNXR135830

36. 1-octadec-7-enoyl-sn-glycerol 3-phosphate O-acyltransferase (n-C18:1), EC 2.3.1.51
   Octadecenoyl-ACP + 1-octadec-11-enoyl-sn-glycerol 3-phosphate → ACP + 1,2-dioctadec-11-enoyl-sn-glycerol 3-phosphate  (cytosol)
   Genes: G_WP_049588248.1 [WP_049588248.1]
   MetaNetX MNXR135729

37. diacylglycerol kinase (n-C18:1), EC 2.7.1.107
   ATP + 1,2-Diacyl-sn-glycerol dioctadec-11-enoyl ⇌ ADP + 1,2-dioctadec-11-enoyl-sn-glycerol 3-phosphate  (cytosol)
   Genes: G_WP_015066029.1 [WP_015066029.1] and G_WP_014976618.1 [WP_014976618.1]
   MetaNetX MNXR135771

38. CDP-diacylglycerol synthetase (n-C18:1), EC 2.7.7.41
   CTP + 1,2-dioctadec-11-enoyl-sn-glycerol 3-phosphate → PPi + H+ + CDP-1,2-dioctadec-11-enoylglycerol  (cytosol)
   Genes: G_WP_014948557.1 [WP_014948557.1]
   MetaNetX MNXR97161

39. Phosphatidylserine syntase (n-C18:1), EC 2.7.8.8
   L-Serine + CDP-1,2-dioctadec-11-enoylglycerol → CMP + 2 H+ + phosphatidylserine dioctadec-11-enoyl  (cytosol)
   Genes: pssA [WP_049586630.1]
   MetaNetX MNXR135989

40. Phosphatidylserine decarboxylase (n-C18:1), EC 4.1.1.65
   2 H+ + phosphatidylserine dioctadec-11-enoyl → CO2 + phosphatidylethanolamine dioctadec-11-enoyl  (cytosol)
   Genes: psd [WP_014948076.1]
   MetaNetX MNXR135984

41. Phosphatidylglycerol synthase (n-C14:1), EC 2.7.8.5
   Glycerol-3-phosphate + CDP-1,2-ditetradec-7-enoylglycerol ⇌ CMP + Phosphatidylglycerophosphate ditetradec-7-enoyl  (cytosol)
   Genes: pgsA [WP_049588224.1]
   MetaNetX MNXR135939

42. phosphatidylglycerol phosphate phosphatase (n-C14:1), EC 3.1.3.27
   H2O + Phosphatidylglycerophosphate ditetradec-7-enoyl → Phosphate + H+ + Phosphatidylglycerol ditetradec-7-enoyl  (cytosol)
   Genes: G_WP_049586604.1 [WP_049586604.1]
   MetaNetX MNXR135935

43. Lysophospholipase L2 (2-acylglycerophosphotidate, n-C14:0), EC 3.1.1.5
   H2O + 2-tetradecanoyl-sn-glycerol 3-phosphate ⇌ 2 H+ + Glycerol-3-phosphate + Myristic acid  (cytosol)
   Genes: (G_WP_049585859.1 [WP_049585859.1] and G_WP_039227930.1 [WP_039227930.1]) or pldB [WP_039231048.1]
   MetaNetX MNXR135862

44. Glycerophosphodiester phosphodiesterase (Glycerophosphoserine), EC 3.1.4.46
   H2O + Glycerophosphoserine ⇌ L-Serine + H+ + Glycerol-3-phosphate  (cytosol)
   Genes: glpQ [WP_049588313.1]
   Rhea 29876; MetaNetX MNXR100412

45. Phosphatidylserine syntase (n-C16:1), EC 2.7.8.8
   L-Serine + CDP-1,2-dihexadec-9-enoylglycerol → CMP + 2 H+ + phosphatidylserine dihexadec-9-enoyl  (cytosol)
   Genes: pssA [WP_049586630.1]
   MetaNetX MNXR135988

46. Phosphatidylserine decarboxylase (n-C16:1), EC 4.1.1.65
   2 H+ + phosphatidylserine dihexadec-9-enoyl → CO2 + phosphatidylethanolamine dihexadec-9enoyl  (cytosol)
   Genes: psd [WP_014948076.1]
   MetaNetX MNXR135983

47. Phosphatidylserine syntase (n-C18:0), EC 2.7.8.8
   L-Serine + CDP-1,2-dioctadecanoylglycerol → CMP + 2 H+ + phosphatidylserine dioctadecanoyl  (cytosol)
   Genes: pssA [WP_049586630.1]
   MetaNetX MNXR103271

48. Phosphatidylserine decarboxylase (n-C18:0), EC 4.1.1.65
   2 H+ + phosphatidylserine dioctadecanoyl → CO2 + phosphatidylethanolamine dioctadecanoyl  (cytosol)
   Genes: psd [WP_014948076.1]
   MetaNetX MNXR103234

49. Phosphatidylserine syntase (n-C12:0), EC 2.7.8.8
   L-Serine + CDP-1,2-didodecanoylglycerol → CMP + 2 H+ + phosphatidylserine didodecanoyl  (cytosol)
   Genes: pssA [WP_049586630.1]
   MetaNetX MNXR135985

50. Phosphatidylserine decarboxylase (n-C12:0), EC 4.1.1.65
   2 H+ + phosphatidylserine didodecanoyl → CO2 + phosphatidylethanolamine didodecanoyl  (cytosol)
   Genes: psd [WP_014948076.1]
   MetaNetX MNXR135980

51. Phosphatidylserine syntase (n-C14:1), EC 2.7.8.8
   L-Serine + CDP-1,2-ditetradec-7-enoylglycerol → CMP + 2 H+ + phosphatidylserine ditetradec-7-enoyl  (cytosol)
   Genes: pssA [WP_049586630.1]
   MetaNetX MNXR135987

52. Phosphatidylserine decarboxylase (n-C14:1), EC 4.1.1.65
   2 H+ + phosphatidylserine ditetradec-7-enoyl → CO2 + phosphatidylethanolamine ditetradec-7-enoyl  (cytosol)
   Genes: psd [WP_014948076.1]
   MetaNetX MNXR135982

53. Phosphatidylserine syntase (n-C16:0), EC 2.7.8.8
   L-Serine + CDP-1,2-dihexadecanoylglycerol → CMP + 2 H+ + phosphatidylserine dihexadecanoyl  (cytosol)
   Genes: pssA [WP_049586630.1]
   MetaNetX MNXR103269

54. Phosphatidylserine decarboxylase (n-C16:0), EC 4.1.1.65
   2 H+ + phosphatidylserine dihexadecanoyl → CO2 + phosphatidylethanolamine dihexadecanoyl  (cytosol)
   Genes: psd [WP_014948076.1]
   MetaNetX MNXR103232

55. glycerol-3-phosphate acyltransferase (C14:1), EC 2.3.1.15
   H+ + Glycerol-3-phosphate + (7Z)-Tetradecenoyl-ACP → ACP + 1-tetradec-7-enoyl-sn-glycerol 3-phosphate  (cytosol)
   Genes: plsB [WP_014951390.1] or acpP [WP_012518211.1]
   MetaNetX MNXR135826

56. Lysophospholipase L1 (2-acylglycerophosphotidate, n-C14:1) (periplasm), EC 3.1.1.5
   H2O + 1-tetradec-7-enoyl-sn-glycerol 3-phosphate → 2 H+ + Glycerol-3-phosphate + tetradecenoate  (cytosol)
   Genes: (G_WP_049585859.1 [WP_049585859.1] and G_WP_039227930.1 [WP_039227930.1]) or pldB [WP_039231048.1]
   MetaNetX MNXR135844

57. glycerol-3-phosphate acyltransferase (C16:1), EC 2.3.1.15
   H+ + Glycerol-3-phosphate + (9Z)-Hexadecenoyl-ACP → ACP + 1-(9Z)-hexadecenoyl-sn-glycerol-3-phosphate  (cytosol)
   Genes: plsB [WP_014951390.1]
   MetaNetX MNXR135828

58. Lysophospholipase L1 (2-acylglycerophosphotidate, n-C16:1) (periplasm), EC 3.1.1.5
   H2O + 1-(9Z)-hexadecenoyl-sn-glycerol-3-phosphate ⇌ 2 H+ + Glycerol-3-phosphate + (9Z)-Hexadecenoate [c0]  (cytosol)
   Genes: (G_WP_049585859.1 [WP_049585859.1] and G_WP_039227930.1 [WP_039227930.1]) or pldB [WP_039231048.1]
   MetaNetX MNXR135845

59. glycerol-3-phosphate acyltransferase (C16:0), EC 2.3.1.15
   H+ + Glycerol-3-phosphate + hexadecanoyl-acp → ACP + 1-hexadecanoyl-sn-glycerol 3-phosphate  (cytosol)
   Genes: plsB [WP_014951390.1] or acpP [WP_012518211.1]
   MetaNetX MNXR135827

60. Phosphatidylglycerol synthase (n-C12:0), EC 2.7.8.5
   Glycerol-3-phosphate + CDP-1,2-didodecanoylglycerol ⇌ CMP + Phosphatidylglycerophosphate didodecanoyl  (cytosol)
   Genes: pgsA [WP_049588224.1]
   MetaNetX MNXR135937

61. phosphatidylglycerol phosphate phosphatase (n-C14:0), EC 3.1.3.27
   H2O + Phosphatidylglycerophosphate didodecanoyl → Phosphate + H+ + Phosphatidylglycerol didodecanoyl  (cytosol)
   Genes: G_WP_049586604.1 [WP_049586604.1]
   MetaNetX MNXR135933

62. Phosphatidylglycerol synthase (n-C16:1), EC 2.7.8.5
   Glycerol-3-phosphate + CDP-1,2-dihexadec-9-enoylglycerol ⇌ CMP + Phosphatidylglycerophosphate dihexadec-9-enoyl  (cytosol)
   Genes: pgsA [WP_049588224.1]
   MetaNetX MNXR102594

63. phosphatidylglycerol phosphate phosphatase (n-C16:1), EC 3.1.3.27
   H2O + Phosphatidylglycerophosphate dihexadec-9-enoyl → Phosphate + H+ + Phosphatidylglycerol dihexadec-9-enoyl  (cytosol)
   Genes: G_WP_049586604.1 [WP_049586604.1]
   MetaNetX MNXR102565

64. Lysophospholipase L1 (2-acylglycerophosphoglycerol, n-C16:1) (periplasm), EC 3.1.1.5
   H2O + 1-Acyl-sn-glycero-3-phosphoglycerol hexadec-9-enoyl ⇌ H+ + Glycerophosphoglycerol + (9Z)-Hexadecenoate [c0]  (cytosol)
   Genes: (G_WP_049585859.1 [WP_049585859.1] and G_WP_039227930.1 [WP_039227930.1]) or pldB [WP_039231048.1]
   MetaNetX MNXR135858

65. Glycerophosphodiester phosphodiesterase (Glycerophosphoglycerol), EC 3.1.4.46
   H2O + Glycerophosphoglycerol → H+ + Glycerol-3-phosphate + Glycerol  (cytosol)
   Genes: glpQ [WP_049588313.1]
   Rhea 29908; MetaNetX MNXR100413

66. Lysophospholipase L2 (2-acylglycerophosphoglycerol, n-C12:0), EC 3.1.1.5
   H2O + 2-Acyl-sn-glycero-3-phosphoglycerol dodecanoyl ⇌ H+ + ddca + Glycerophosphoglycerol  (cytosol)
   Genes: (G_WP_049585859.1 [WP_049585859.1] and G_WP_039227930.1 [WP_039227930.1]) or pldB [WP_039231048.1]
   MetaNetX MNXR135885

67. Lysophospholipase L1 (2-acylglycerophosphoethanolamine, n-C12:0) (periplasm), EC 3.1.1.5
   H2O + 1-Acyl-sn-glycero-3-phosphoethanolamine dodecanoyl ⇌ H+ + Glycerophosphoethanolamine + ddca  (cytosol)
   Genes: (G_WP_049585859.1 [WP_049585859.1] and G_WP_039227930.1 [WP_039227930.1]) or pldB [WP_039231048.1]
   MetaNetX MNXR142310

68. Lysophospholipase L2 (2-acylglycerophosphoethanolamine, n-C18:1), EC 3.1.1.5
   H2O + 2-Acyl-sn-glycero-3-phosphoethanolamine octadec-11-enoyl ⇌ H+ + Glycerophosphoethanolamine + (11Z)-Octadecenoate [c0]  (cytosol)
   Genes: (G_WP_049585859.1 [WP_049585859.1] and G_WP_039227930.1 [WP_039227930.1]) or pldB [WP_039231048.1]
   MetaNetX MNXR142330

69. Lysophospholipase L2 (2-acylglycerophosphoethanolamine, n-C14:0), EC 3.1.1.5
   H2O + 2-Acyl-sn-glycero-3-phosphoethanolamine tetradecanoyl ⇌ H+ + Glycerophosphoethanolamine + Myristic acid  (cytosol)
   Genes: (G_WP_049585859.1 [WP_049585859.1] and G_WP_039227930.1 [WP_039227930.1]) or pldB [WP_039231048.1]
   MetaNetX MNXR142325

70. Lysophospholipase L2 (2-acylglycerophosphoethanolamine, n-C18:0), EC 3.1.1.5
   H2O + 2-Acyl-sn-glycero-3-phosphoethanolamine (n-C18:0) ⇌ H+ + Glycerophosphoethanolamine + ocdca  (cytosol)
   Genes: (G_WP_049585859.1 [WP_049585859.1] and G_WP_039227930.1 [WP_039227930.1]) or pldB [WP_039231048.1]
   MetaNetX MNXR142329

71. Lysophospholipase L1 (2-acylglycerophosphoethanolamine, n-C14:0) (periplasm), EC 3.1.1.5
   H2O + 1-Acyl-sn-glycero-3-phosphoethanolamine tetradecanoyl ⇌ H+ + Glycerophosphoethanolamine + Myristic acid  (cytosol)
   Genes: (G_WP_049585859.1 [WP_049585859.1] and G_WP_039227930.1 [WP_039227930.1]) or pldB [WP_039231048.1]
   MetaNetX MNXR142311

72. sn-Glycero-3-phosphoethanolamine glycerophosphohydrolase, EC 3.1.4.2, 3.1.4.46
   H2O + Glycerophosphoethanolamine → H+ + Glycerol-3-phosphate + Aminoethanol  (cytosol)
   Genes: glpQ [WP_049588313.1]
   Rhea 29322; KEGG R01470; MetaNetX MNXR141883, MNXR100411

73. Lysophospholipase L1 (2-acylglycerophosphoethanolamine, n-C16:0) (periplasm), EC 3.1.1.5
   H2O + 1-Acyl-sn-glycero-3-phosphoethanolamine hexadecanoyl ⇌ H+ + Palmitate + Glycerophosphoethanolamine  (cytosol)
   Genes: (G_WP_049585859.1 [WP_049585859.1] and G_WP_039227930.1 [WP_039227930.1]) or pldB [WP_039231048.1]
   MetaNetX MNXR142313

74. Lysophospholipase L1 (2-acylglycerophosphoglycerol, n-C16:0) (periplasm), EC 3.1.1.5
   H2O + 1-hexadecanoyl-sn-glycero-3-phosphoglycerol ⇌ H+ + Palmitate + Glycerophosphoglycerol  (cytosol)
   Genes: (G_WP_049585859.1 [WP_049585859.1] and G_WP_039227930.1 [WP_039227930.1]) or pldB [WP_039231048.1]
   MetaNetX MNXR135857

75. Lysophospholipase L1 (2-acylglycerophosphoglycerol, n-C18:0) (periplasm), EC 3.1.1.5
   H2O + 1-Acyl-sn-glycero-3-phosphoglycerol octadecanoyl ⇌ H+ + ocdca + Glycerophosphoglycerol  (cytosol)
   Genes: (G_WP_049585859.1 [WP_049585859.1] and G_WP_039227930.1 [WP_039227930.1]) or pldB [WP_039231048.1]
   MetaNetX MNXR135859

76. Phospholipase A1 (phosphatidate, n-C18:0) (periplasm), EC 3.1.1.32
   H2O + 1,2-dioctadecanoyl-sn-glycerol 3-phosphate ⇌ H+ + ocdca + 2-octadecanoyl-sn-glycerol 3-phosphate  (cytosol)
   Genes: pldA [WP_039228347.1]
   MetaNetX MNXR102972

77. Lysophospholipase L2 (2-acylglycerophosphoglycerol, n-C18:0), EC 3.1.1.5
   H2O + 2-Acyl-sn-glycero-3-phosphoglycerol octadecanoyl ⇌ H+ + ocdca + Glycerophosphoglycerol  (cytosol)
   Genes: (G_WP_049585859.1 [WP_049585859.1] and G_WP_039227930.1 [WP_039227930.1]) or pldB [WP_039231048.1]
   MetaNetX MNXR135890

78. Lysophospholipase L1 (2-acylglycerophosphoglycerol, n-C14:1) (periplasm), EC 3.1.1.5
   H2O + 1-Acyl-sn-glycero-3-phosphoglycerol tetradec-7-enoyl ⇌ H+ + Glycerophosphoglycerol + tetradecenoate  (cytosol)
   Genes: (G_WP_049585859.1 [WP_049585859.1] and G_WP_039227930.1 [WP_039227930.1]) or pldB [WP_039231048.1]
   MetaNetX MNXR135856

79. Lysophospholipase L2 (2-acylglycerophosphoglycerol, n-C14:0), EC 3.1.1.5
   H2O + 2-Acyl-sn-glycero-3-phosphoglycerol tetradecanoyl ⇌ H+ + Glycerophosphoglycerol + Myristic acid  (cytosol)
   Genes: (G_WP_049585859.1 [WP_049585859.1] and G_WP_039227930.1 [WP_039227930.1]) or pldB [WP_039231048.1]
   MetaNetX MNXR135886

80. Lysophospholipase L2 (2-acylglycerophosphoglycerol, n-C18:1), EC 3.1.1.5
   H2O + 2-Acyl-sn-glycero-3-phosphoglycerol octadec-11-enoyl ⇌ H+ + Glycerophosphoglycerol + (11Z)-Octadecenoate [c0]  (cytosol)
   Genes: (G_WP_049585859.1 [WP_049585859.1] and G_WP_039227930.1 [WP_039227930.1]) or pldB [WP_039231048.1]
   MetaNetX MNXR135891

81. Lysophospholipase L1 (2-acylglycerophosphoglycerol, n-C12:0) (periplasm), EC 3.1.1.5
   H2O + 1-Acyl-sn-glycero-3-phosphoglycerol dodecanoyl ⇌ H+ + ddca + Glycerophosphoglycerol  (cytosol)
   Genes: (G_WP_049585859.1 [WP_049585859.1] and G_WP_039227930.1 [WP_039227930.1]) or pldB [WP_039231048.1]
   MetaNetX MNXR135854

82. Lysophospholipase L1 (2-acylglycerophosphoglycerol, n-C14:0) (periplasm), EC 3.1.1.5
   H2O + 1-Acyl-sn-glycero-3-phosphoglycerol tetradecanoyl ⇌ H+ + Glycerophosphoglycerol + Myristic acid  (cytosol)
   Genes: (G_WP_049585859.1 [WP_049585859.1] and G_WP_039227930.1 [WP_039227930.1]) or pldB [WP_039231048.1]
   MetaNetX MNXR135855

83. Lysophospholipase L1 (2-acylglycerophosphoglycerol, n-C18:1) (periplasm), EC 3.1.1.5
   H2O + 1-Acyl-sn-glycero-3-phosphoglycerol octadec-11-enoyl ⇌ H+ + Glycerophosphoglycerol + (11Z)-Octadecenoate [c0]  (cytosol)
   Genes: (G_WP_049585859.1 [WP_049585859.1] and G_WP_039227930.1 [WP_039227930.1]) or pldB [WP_039231048.1]
   MetaNetX MNXR135860

84. Lysophospholipase L2 (2-acylglycerophosphoglycerol, n-C16:1), EC 3.1.1.5
   H2O + 2-Acyl-sn-glycero-3-phosphoglycerol hexadec-9-enoyl ⇌ H+ + Glycerophosphoglycerol + (9Z)-Hexadecenoate [c0]  (cytosol)
   Genes: (G_WP_049585859.1 [WP_049585859.1] and G_WP_039227930.1 [WP_039227930.1]) or pldB [WP_039231048.1]
   MetaNetX MNXR135889

85. Lysophospholipase L2 (2-acylglycerophosphoethanolamine, n-C16:1), EC 3.1.1.5
   H2O + 2-Acyl-sn-glycero-3-phosphoethanolamine hexadec-9-enoyl ⇌ H+ + Glycerophosphoethanolamine + (9Z)-Hexadecenoate [c0]  (cytosol)
   Genes: (G_WP_049585859.1 [WP_049585859.1] and G_WP_039227930.1 [WP_039227930.1]) or pldB [WP_039231048.1]
   MetaNetX MNXR142328

86. Lysophospholipase L1 (2-acylglycerophosphoethanolamine, n-C14:1) (periplasm), EC 3.1.1.5
   H2O + 1-Acyl-sn-glycero-3-phosphoethanolamine tetradec-7-enoyl ⇌ H+ + Glycerophosphoethanolamine + tetradecenoate  (cytosol)
   Genes: (G_WP_049585859.1 [WP_049585859.1] and G_WP_039227930.1 [WP_039227930.1]) or pldB [WP_039231048.1]
   MetaNetX MNXR142312

87. diacylglycerol kinase (n-C14:1), EC 2.7.1.107
   ATP + 1,2-Diacyl-sn-glycerol ditetradec-7-enoyl → ADP + 1,2-ditetradec-7-enoyl-sn-glycerol 3-phosphate  (cytosol)
   Genes: G_WP_015066029.1 [WP_015066029.1] and G_WP_014976618.1 [WP_014976618.1]
   MetaNetX MNXR135767

88. CDP-diacylglycerol synthetase (n-C14:1), EC 2.7.7.41
   CTP + 1,2-ditetradec-7-enoyl-sn-glycerol 3-phosphate → PPi + H+ + CDP-1,2-ditetradec-7-enoylglycerol  (cytosol)
   Genes: G_WP_014948557.1 [WP_014948557.1]
   MetaNetX MNXR97156

89. sn-Glycero-3-phosphocholine glycerophosphohydrolase, EC 3.1.4.2, 3.1.4.46
   H2O + Glycerophosphocholine → H+ + Glycerol-3-phosphate + Choline  (cytosol)
   Genes: glpQ [WP_049588313.1]
   Rhea 16064, 16062; KEGG R01030; MetaNetX MNXR100410, MNXR141159

90. diacylglycerol kinase (n-C16:0), EC 2.7.1.107
   ATP + 1,2-Diacyl-sn-glycerol dihexadecanoyl → ADP + 1,2-dihexadecanoyl-sn-glycerol 3-phosphate  (cytosol)
   Genes: G_WP_015066029.1 [WP_015066029.1] and G_WP_014976618.1 [WP_014976618.1]
   MetaNetX MNXR135768

91. CDP-diacylglycerol synthetase (n-C16:0), EC 2.7.7.41
   CTP + 1,2-dihexadecanoyl-sn-glycerol 3-phosphate → PPi + H+ + CDP-1,2-dihexadecanoylglycerol  (cytosol)
   Genes: G_WP_014948557.1 [WP_014948557.1]
   MetaNetX MNXR97157

92. Lysophospholipase L2 (2-acylglycerophosphoglycerol, n-C14:1), EC 3.1.1.5
   H2O + 2-Acyl-sn-glycero-3-phosphoglycerol tetradec-7-enoyl → H+ + Glycerophosphoglycerol + tetradecenoate  (cytosol)
   Genes: (G_WP_049585859.1 [WP_049585859.1] and G_WP_039227930.1 [WP_039227930.1]) or pldB [WP_039231048.1]
   MetaNetX MNXR135887

93. diacylglycerol kinase (n-C18:0), EC 2.7.1.107
   ATP + 1,2-Diacyl-sn-glycerol dioctadecanoyl → ADP + 1,2-dioctadecanoyl-sn-glycerol 3-phosphate  (cytosol)
   Genes: G_WP_015066029.1 [WP_015066029.1] and G_WP_014976618.1 [WP_014976618.1]
   MetaNetX MNXR135770

94. CDP-diacylglycerol synthetase (n-C18:0), EC 2.7.7.41
   CTP + 1,2-dioctadecanoyl-sn-glycerol 3-phosphate → PPi + H+ + CDP-1,2-dioctadecanoylglycerol  (cytosol)
   Genes: G_WP_014948557.1 [WP_014948557.1]
   MetaNetX MNXR97160

95. Lysophospholipase L2 (2-acylglycerophosphoethanolamine, n-C14:1), EC 3.1.1.5
   H2O + 2-Acyl-sn-glycero-3-phosphoethanolamine tetradec-7-enoyl → H+ + Glycerophosphoethanolamine + tetradecenoate  (cytosol)
   Genes: (G_WP_049585859.1 [WP_049585859.1] and G_WP_039227930.1 [WP_039227930.1]) or pldB [WP_039231048.1]
   MetaNetX MNXR142326

96. Lysophospholipase L2 (2-acylglycerophosphotidate, n-C14:1), EC 3.1.1.5
   H2O + 2-tetradec-7-enoyl-sn-glycerol 3-phosphate → 2 H+ + Glycerol-3-phosphate + tetradecenoate  (cytosol)
   Genes: (G_WP_049585859.1 [WP_049585859.1] and G_WP_039227930.1 [WP_039227930.1]) or pldB [WP_039231048.1]
   MetaNetX MNXR135863

97. diacylglycerol kinase (n-C12:0), EC 2.7.1.107
   ATP + 1,2-Diacyl-sn-glycerol didodecanoyl → ADP + 1,2-didodecanoyl-sn-glycerol 3-phosphate  (cytosol)
   Genes: G_WP_015066029.1 [WP_015066029.1] and G_WP_014976618.1 [WP_014976618.1]
   MetaNetX MNXR135765

98. CDP-diacylglycerol synthetase (n-C12:0), EC 2.7.7.41
   CTP + 1,2-didodecanoyl-sn-glycerol 3-phosphate → PPi + H+ + CDP-1,2-didodecanoylglycerol  (cytosol)
   Genes: G_WP_014948557.1 [WP_014948557.1]
   MetaNetX MNXR97154

99. diacylglycerol kinase (n-C14:0), EC 2.7.1.107
   ATP + 1,2-Diacyl-sn-glycerol ditetradecanoyl → ADP + 1,2-ditetradecanoyl-sn-glycerol 3-phosphate  (cytosol)
   Genes: G_WP_015066029.1 [WP_015066029.1] and G_WP_014976618.1 [WP_014976618.1]
   MetaNetX MNXR135766

100. diacylglycerol kinase (n-C16:1), EC 2.7.1.107
   ATP + 1,2-Diacyl-sn-glycerol dihexadec-9-enoyl → ADP + 1,2-dihexadec-9-enoyl-sn-glycerol 3-phosphate  (cytosol)
   Genes: G_WP_015066029.1 [WP_015066029.1] and G_WP_014976618.1 [WP_014976618.1]
   MetaNetX MNXR135769

101. CDP-diacylglycerol synthetase (n-C16:1), EC 2.7.7.41
   CTP + 1,2-dihexadec-9-enoyl-sn-glycerol 3-phosphate → PPi + H+ + CDP-1,2-dihexadec-9-enoylglycerol  (cytosol)
   Genes: G_WP_014948557.1 [WP_014948557.1]
   MetaNetX MNXR97159